One subsystem of 1080 (emmaatlls/git_repository_emma), a genome-scale metabolic model of an organism or community that the file does not name: 10 reactions and 9 genes.
The model file names no subsystems; reactions are grouped by the subsystem or pathway that their identifiers have in BiGG, VMH, KEGG or MetaCyc, so a group may be only a fragment of its pathway.

1. Aldehyde dehydrogenase  propanal  NAD
   H2O + Nicotinamide adenine dinucleotide + Propanal → 2 H+ + Nicotinamide adenine dinucleotide - reduced + Propionate (n-C3:0)  (cytosol)
   Genes: NOCFIE_01257
   MetaNetX MNXR95751

2. Aldehyde dehydrogenase  aminoacetaldehyde  NAD
   Aminoacetaldehyde C2H5NO + H2O + Nicotinamide adenine dinucleotide → Glycine + 2 H+ + Nicotinamide adenine dinucleotide - reduced  (cytosol)
   Genes: NOCFIE_01257
   MetaNetX MNXR95752

3. Aldehyde dehydrogenase  methylmalonate semialdehyde  NAD
   H2O + S Methylmalonate semialdehyde + Nicotinamide adenine dinucleotide → 2 H+ + Methylmalonate + Nicotinamide adenine dinucleotide - reduced  (cytosol)
   Genes: NOCFIE_01257
   MetaNetX MNXR95756

4. Aldehyde dehydrogenase  pentanal  NAD, EC 1.2.1.19, 1.2.1.24, 1.2.1.3
   H2O + Nicotinamide adenine dinucleotide + Pentanal → 2 H+ + Nicotinamide adenine dinucleotide - reduced + Pentanoate  (cytosol)
   Genes: NOCFIE_01257
   MetaNetX MNXR95757

5. Aldehyde dehydrogenase  hexanal  NAD, EC 1.2.1.3, 1.2.1.36, 1.2.1.48, 1.2.1.5
   H2O + Hexanal + Nicotinamide adenine dinucleotide → 2 H+ + Hexanoate (n-C6:0) + Nicotinamide adenine dinucleotide - reduced  (cytosol)
   Genes: NOCFIE_01257
   MetaNetX MNXR95758

6. Arabinose reductase, EC 1.1.1.2, 1.1.1.21
   L-Arabinose + H+ + Nicotinamide adenine dinucleotide phosphate - reduced ⇌ L Arabinitol + Nicotinamide adenine dinucleotide phosphate  (cytosol)
   Genes: NOCFIE_00306 or NOCFIE_02495
   MetaNetX MNXR95911

7. Beta glucosidase  cellobiose, EC 3.2.1.21, 3.2.1.74
   Cellobiose + H2O → 2 D-Glucose  (extracellular space)
   Genes: NOCFIE_01130
   KEGG R00306, R06104; MetaNetX MNXR96241

8. Inositol catabolic reactions  lumped
   2-Inosose + ATP → ADP + Dihydroxyacetone phosphate + 2 H+ + Malonate semialdehyde  (cytosol)
   Genes: NOCFIE_00460 and NOCFIE_00461 and NOCFIE_00463
   MetaNetX MNXR100843

9. Alpha N arabinofuranosidase
   Alpha L Arabinan + 3 H2O → 3 L-Arabinose  (extracellular space)
   Genes: NOCFIE_00738
   MetaNetX MNXR100955

10. Maltodextrin glucosidase  dextrin
   Dextrin + 2 H2O → 2 D-Glucose  (cytosol)
   Genes: NOCFIE_02854
   MetaNetX MNXR101624

Subsystem: Carbohydrates and related molecules